Clostridium scindens ATCC 35704 (cgj-tang/MAMBO_MCMC_run): NAD Metabolism
Organism: [Clostridium] scindens ATCC 35704
5 reactions and 3 genes.
The model file names no subsystems; reactions are grouped by the subsystem or pathway that their identifiers have in BiGG, VMH, KEGG or MetaCyc, so a group may be only a fragment of its pathway.

reaction | equation | compartment | EC | gene rule | PMID
L-aspartate oxidase | L-aspartate(1-) + FMN -> Reduced FMN + proton + Iminoaspartate | cytosol | 1.4.3.16 | 411468.9.peg.1894 [g113] | -
NAD synthase (glutamine-hydrolysing) | ATP + Deamino-NAD+ + L-glutamine + Water -> AMP + L-glutamate(1-) + proton + Nicotinamide adenine dinucleotide + Diphosphate | cytosol | 6.3.5.1 | 0000000.0.peg.339 [g427] | -
NMN phosphatase | ADP + proton + NMN -> ATP + N-Ribosylnicotinamide | cytosol | 3.1.3.2 | - | -
purine-nucleoside phosphorylase | hydrogenphosphate + N-Ribosylnicotinamide <-> proton + Nicotinamide + alpha-D-Ribose 1-phosphate | cytosol | 3.4.2.1 | 0000000.0.peg.1391 [g219] | -
nucleotide phosphatase | proton + Nicotinate + alpha-D-Ribose 1-phosphate <-> Nicotinate D-ribonucleoside + hydrogenphosphate | cytosol | 2.4.2.1 | 0000000.0.peg.1391 [g219] | -

Genes: 411468.9.peg.1894, 0000000.0.peg.339, 0000000.0.peg.1391